blankName (saracardoso/Metabolic_Models): Androgen metabolism
Organism: Homo sapiens
29 reactions and 23 genes.

1. MAR01945, EC 1.14.99.9
   H+ + NADPH + O2 + pregnenolone => 17alpha-hydroxypregnenolone + H2O + NADP+  (endoplasmic reticulum)
   Genes: CYP17A1

2. MAR01960, EC 1.14.99.-
   17alpha-hydroxypregnenolone + NADPH + O2 => acetate + dehydroepiandrosterone + H2O + NADP+  (endoplasmic reticulum)
   Genes: CYP17A1 or BCO2
   Evidence: PMID 7578007, 10049998, 7578007, 10049998 Closed in the default model.

3. MAR01968, EC 1.1.1.145
   dehydroepiandrosterone + NAD+ => 5-androstene-3,17-dione + H+ + NADH  (endoplasmic reticulum)
   Genes: HSD3B1 or HSD3B2
   KEGG R09957 Closed in the default model.

4. MAR01971, EC 5.3.3.1
   5-androstene-3,17-dione + H+ + NAD+ => 4-androstene-3,17-dione + NADH  (endoplasmic reticulum)
   Genes: HSD3B1 or HSD3B2
   Evidence: PMID 2243100, 9536209 Closed in the default model.

5. MAR01974, EC 1.1.1.62, 1.1.1.64
   4-androstene-3,17-dione + H+ + NADPH => NADP+ + testosterone  (endoplasmic reticulum)
   Genes: HSD17B6 or HSD17B2 or HSD17B1 or HSD17B3 or HSD17B7 or HSD17B12 or AKR1C3 or HSD17B11 or HSD17B8
   Evidence: PMID 10049998
   KEGG R01838 Closed in the default model.

6. MAR01977, EC 1.3.1.22
   H+ + NADPH + testosterone => 5-alpha-dihydrotestosterone + NADP+  (endoplasmic reticulum)
   Genes: SRD5A3 or SRD5A1 or SRD5A2
   Evidence: PMID 2339109, 1944596, 9208814, 17986282, 9536209
   KEGG R02497; MetaNetX MNXR107543 Closed in the default model.

7. MAR02015, EC 1.3.1.22
   4-androstene-3,17-dione + H+ + NADPH => 5alpha-androstane-3,17-dione + NADP+  (endoplasmic reticulum)
   Genes: SRD5A3 or SRD5A1 or SRD5A2
   KEGG R10242; MetaNetX MNXR107195 Closed in the default model.

8. MAR02017, EC 1.1.1.209, 1.1.1.213, 1.1.1.50
   5alpha-androstane-3,17-dione + H+ + NADH => androsterone + NAD+  (endoplasmic reticulum)
   Genes: AKR1C2 or AKR1C1 or AKR1C3 or AKR1C4
   KEGG R02476; MetaNetX MNXR107533 Closed in the default model.

9. MAR02019, EC 1.1.1.209, 1.1.1.213, 1.1.1.50
   5alpha-androstane-3,17-dione + H+ + NADPH => androsterone + NADP+  (endoplasmic reticulum)
   Genes: AKR1C2 or AKR1C1 or AKR1C3 or AKR1C4
   KEGG R02477; MetaNetX MNXR107534 Closed in the default model.

10. MAR02020, EC 3.1.6.2
   androsterone sulfate + H2O <=> androsterone + H+ + sulfate  (cytosol)
   Genes: STS
   Evidence: PMID 2969800

11. MAR02025, EC 3.1.6.2
   5-alpha-dihydrotestosterone + H+ + sulfate <=> 5alpha-dihydrotestosterone-sulfate + H2O  (cytosol)
   Genes: STS
   Evidence: PMID 11886493

12. MAR01944, EC 1.14.99.9
   H+ + NADPH + O2 + pregnenolone => 17alpha-hydroxypregnenolone + H2O + NADP+  (cytosol)
   Genes: CYP17A1
   Evidence: PMID 10406467
   MetaNetX MNXR124741

13. MAR01958, EC 4.1.2.30
   17alpha-hydroxypregnenolone + 2 H+ + 2 NADPH + O2 => acetaldehyde + dehydroepiandrosterone + 2 H2O + 2 NADP+  (cytosol)
   Genes: CYP17A1
   Evidence: PMID 10406467, 9536209
   KEGG R08516; MetaNetX MNXR124742 Closed in the default model.

14. MAR01967, EC 1.1.1.145
   dehydroepiandrosterone + NAD+ => 5-androstene-3,17-dione + H+ + NADH  (cytosol)
   Genes: HSD3B1 or HSD3B2
   KEGG R09957 Closed in the default model.

15. MAR01970, EC 5.3.3.1
   5-androstene-3,17-dione + H+ + NAD+ => 4-androstene-3,17-dione + NADH  (cytosol)
   Genes: HSD3B1 or HSD3B2
   Evidence: PMID 2243100, 9536209 Closed in the default model.

16. MAR01973, EC 1.1.1.62, 1.1.1.64
   4-androstene-3,17-dione + H+ + NADPH => NADP+ + testosterone  (cytosol)
   Genes: HSD17B6 or HSD17B2 or HSD17B1 or HSD17B3 or HSD17B7 or HSD17B12 or AKR1C3 or HSD17B11 or HSD17B8
   Evidence: PMID 2197970, 8547185, 8075637, 9536209, 10049998
   KEGG R01838; MetaNetX MNXR100717, MNXR107199

17. MAR01976, EC 1.3.1.22
   H+ + NADPH + testosterone => 5-alpha-dihydrotestosterone + NADP+  (cytosol)
   Genes: SRD5A3 or SRD5A1 or SRD5A2
   Evidence: PMID 2339109, 1944596, 9208814, 17986282, 9536209
   KEGG R02497; MetaNetX MNXR107543 Closed in the default model.

18. MAR01978, EC 1.1.1.50
   5-alpha-dihydrotestosterone + H+ + NADPH <=> 5alpha-androstane-3alpha,17beta-diol + NADP+  (cytosol)
   Genes: AKR1C4
   Evidence: PMID 11134149, 10487690
   KEGG R04344; MetaNetX MNXR103791

19. MAR02014, EC 1.3.1.3, 1.3.99.6
   4-androstene-3,17-dione + H+ + NADPH <=> 5alpha-androstane-3,17-dione + NADP+  (cytosol)
   Genes: AKR1D1
   KEGG R10242; MetaNetX MNXR107196

20. MAR02016, EC 1.1.1.209, 1.1.1.213, 1.1.1.50
   5alpha-androstane-3,17-dione + H+ + NADH => androsterone + NAD+  (cytosol)
   Genes: AKR1C2 or AKR1C1 or AKR1C3 or AKR1C4
   KEGG R02476; MetaNetX MNXR107533

21. MAR02018, EC 1.1.1.209, 1.1.1.213, 1.1.1.50
   5alpha-androstane-3,17-dione + H+ + NADPH => androsterone + NADP+  (cytosol)
   Genes: AKR1C2 or AKR1C1 or AKR1C3 or AKR1C4
   KEGG R02477; MetaNetX MNXR107534 Closed in the default model.

22. MAR01969, EC 2.8.2.4
   dehydroepiandrosterone + PAPS => dehydroepiandrosterone sulfate + H+ + PAP  (cytosol)
   Genes: SULT1E1
   Evidence: PMID 7589785, 10049998
   KEGG R03405

23. MAR01959, EC 1.14.99.-
   17alpha-hydroxypregnenolone + NADPH + O2 => acetate + dehydroepiandrosterone + H2O + NADP+  (cytosol)
   Genes: CYP17A1 or BCO2
   Evidence: PMID 7578007, 10049998, 7578007, 10049998
   MetaNetX MNXR102255

24. MAR01962, EC 2.8.2.2
   17alpha-hydroxypregnenolone + PAPS => 17alpha-hydroxypregnenolone sulfate + H+ + PAP  (cytosol)
   Genes: SULT2B1
   Evidence: PMID 1606923, 10049998

25. MAR01963, EC 3.1.6.2
   17alpha-hydroxypregnenolone sulfate + H2O => 17alpha-hydroxypregnenolone + H+ + sulfate  (cytosol)
   Genes: STS
   Evidence: PMID 1606923, 10049998 Closed in the default model.

26. MAR01982, EC 1.1.1.145
   17alpha-hydroxypregnenolone + NAD+ => H+ + NADH + pregn-5-ene-3,20-dione-17-ol  (cytosol)
   Genes: HSD3B1 or HSD3B2
   Evidence: PMID 2243100, 2770297, 1944309, 12832414
   KEGG R03327; MetaNetX MNXR123730 Closed in the default model.

27. MAR01983, EC 5.3.3.1
   pregn-5-ene-3,20-dione-17-ol => 17alpha-hydroxyprogesterone  (cytosol)
   Genes: HSD3B1 or HSD3B2
   Evidence: PMID 2243100
   MetaNetX MNXR124765 Closed in the default model.

28. MAR01952, EC 2.8.2.2
   PAPS + pregnenolone => H+ + PAP + pregnenolone sulfate  (cytosol)
   Genes: SULT2B1
   KEGG R08978

29. MAR01953, EC 3.1.6.2
   H2O + pregnenolone sulfate => H+ + pregnenolone + sulfate  (cytosol)
   Genes: STS
   Evidence: PMID 10049998, 1606923
   KEGG R08942; MetaNetX MNXR104608 Closed in the default model.